Inorganic polyphosphates metabolism in an organism or community that the file does not name
Subsystem of SRR9222445.asm1 (Gibbons-Lab/2021_microbiome_course_data), a genome-scale metabolic model of an organism or community that the file does not name. It holds 3 reactions and 2 genes.
The model file names no subsystems; reactions are grouped by the subsystem or pathway that their identifiers have in BiGG, VMH, KEGG or MetaCyc, so a group may be only a fragment of its pathway.

reaction | equation | compartment | EC | gene rule | PMID
Inorganic diphosphatase | H2O + Diphosphate → 2 Phosphate + H+ | cytosol | - | k141_359_96 | -
Polyphosphate utilization  GDP dependent | 47 GDP + Polyphosphate 50 → 47 GTP + Inorganic triphosphate | cytosol | - | k141_776_401 | -
Polyphosphate kinase  PolyP synthesis | 47 ATP + Inorganic triphosphate ⇌ 47 ADP + Polyphosphate 50 | cytosol | - | k141_776_401 | -

Genes: k141_359_96, k141_776_401